A KEGG organism pathway
Organism: Ruditapes philippinarum (Manila clam) (Eukaryotes > Animals > other Protostomes > Mollusks) (part 2 of 2)
Projected from a reference pathway through KEGG orthologs, so not all of it need apply to this organism.

Reaction sequence 2:
Step 25: Butanoyl-CoA <=> Crotonoyl-CoA. Butanoyl-CoA + FAD <=> FADH2 + Crotonoyl-CoA (R01175, EC 1.3.3.6, 1.3.8.1, 1.3.8.7). Catalysed by acyl-CoA oxidase: 132720360, 132721384, 132722212, 132734147, 132756802, 132760661; butyryl-CoA dehydrogenase: 132715791; acyl-CoA dehydrogenase: 132757451; short-chain 2-methylacyl-CoA dehydrogenase: 132749219.
Step 26: Crotonoyl-CoA <=> (S)-3-Hydroxybutanoyl-CoA. (S)-3-Hydroxybutanoyl-CoA <=> Crotonoyl-CoA + H2O (R03026, EC 4.2.1.17). Catalysed by enoyl-CoA hydratase: 132719617; enoyl-CoA hydratase / 3-hydroxyacyl-CoA dehydrogenase / 3,2-trans-enoyl-CoA isomerase: 132751977; enoyl-CoA hydratase / long-chain 3-hydroxyacyl-CoA dehydrogenase: 132717855.
Step 27: (S)-3-Hydroxybutanoyl-CoA <=> Acetoacetyl-CoA. (S)-3-Hydroxybutanoyl-CoA + NAD+ <=> Acetoacetyl-CoA + NADH + H+ (R01975, EC 1.1.1.35). Catalysed by 3-hydroxyacyl-CoA dehydrogenase: 132747108; enoyl-CoA hydratase / 3-hydroxyacyl-CoA dehydrogenase / 3,2-trans-enoyl-CoA isomerase: 132751977.
Step 28: Acetoacetyl-CoA <=> Acetyl-CoA. 2 Acetyl-CoA <=> CoA + Acetoacetyl-CoA (R00238, EC 2.3.1.16, 2.3.1.9). Catalysed by acetyl-CoA C-acetyltransferase: 132719071, 132756593; acetyl-CoA acyltransferase 2: 132753139, 132754707; acetyl-CoA acyltransferase: 132717857; acetyl-CoA acyltransferase 1: 132720965.

Reaction sequence 3:
Step 1: Acyl-CoA + Acetyl-CoA => 3-Oxoacyl-CoA. Acyl-CoA + Acetyl-CoA <=> CoA + 3-Oxoacyl-CoA (R00391, EC 2.3.1.16). Catalysed by acetyl-CoA acyltransferase 2: 132753139, 132754707; acetyl-CoA acyltransferase: 132717857.
Step 2: 3-Oxoacyl-CoA => (3S)-3-Hydroxyacyl-CoA. (3S)-3-Hydroxyacyl-CoA + NAD+ <=> 3-Oxoacyl-CoA + NADH + H+ (R01778, EC 1.1.1.211, 1.1.1.35). Catalysed by 3-hydroxyacyl-CoA dehydrogenase: 132747108; enoyl-CoA hydratase / long-chain 3-hydroxyacyl-CoA dehydrogenase: 132717855.
Step 3: (3S)-3-Hydroxyacyl-CoA => trans-2,3-Dehydroacyl-CoA. (3S)-3-Hydroxyacyl-CoA <=> trans-2,3-Dehydroacyl-CoA + H2O (R02685, EC 4.2.1.17). Catalysed by enoyl-CoA hydratase: 132719617; enoyl-CoA hydratase / long-chain 3-hydroxyacyl-CoA dehydrogenase: 132717855.
Step 4: trans-2,3-Dehydroacyl-CoA => Acyl-CoA. Acyl-CoA + NADP+ <=> trans-2,3-Dehydroacyl-CoA + NADPH + H+ (R07162, EC 1.3.1.38). Catalysed by mitochondrial enoyl-[acyl-carrier protein] reductase / trans-2-enoyl-CoA reductase: 132753799.
Step 5: From the substrate of step 1: Butanoyl-CoA + Acetyl-CoA <=> 3-Oxohexanoyl-CoA. Reaction R01177 (132719071, 132756593, 132753139, 132754707, 132717857, 132720965), as in step 24 of reaction sequence 2.
Step 6: 3-Oxohexanoyl-CoA <=> (S)-Hydroxyhexanoyl-CoA. Reaction R04748 (132747108, 132751977, 132717855), as in step 23 of reaction sequence 2.
Step 7: (S)-Hydroxyhexanoyl-CoA <=> trans-Hex-2-enoyl-CoA. Reaction R04749 (132719617, 132751977, 132717855), as in step 22 of reaction sequence 2.
Step 8: trans-Hex-2-enoyl-CoA => Hexanoyl-CoA. trans-Hex-2-enoyl-CoA + NADPH + H+ <=> Hexanoyl-CoA + NADP+ (R06985, EC 1.3.1.38). Catalysed by mitochondrial enoyl-[acyl-carrier protein] reductase / trans-2-enoyl-CoA reductase: 132753799.
Step 9: Hexanoyl-CoA + Acetyl-CoA <=> 3-Oxooctanoyl-CoA. Reaction R04747 (132753139, 132754707, 132717857, 132720965), as in step 20 of reaction sequence 2.
Step 10: 3-Oxooctanoyl-CoA <=> (S)-3-Hydroxyoctanoyl-CoA. Reaction R04745 (132747108, 132751977, 132717855), as in step 19 of reaction sequence 2.
Step 11: (S)-3-Hydroxyoctanoyl-CoA <=> trans-Oct-2-enoyl-CoA. Reaction R04746 (132719617, 132751977, 132717855), as in step 18 of reaction sequence 2.
Step 12: trans-Oct-2-enoyl-CoA => Octanoyl-CoA. Octanoyl-CoA + NADP+ <=> trans-Oct-2-enoyl-CoA + NADPH + H+ (R03776, EC 1.3.1.38). Catalysed by mitochondrial enoyl-[acyl-carrier protein] reductase / trans-2-enoyl-CoA reductase: 132753799.
Step 13: Octanoyl-CoA + Acetyl-CoA <=> 3-Oxodecanoyl-CoA. Reaction R03778 (132753139, 132754707, 132717857, 132720965), as in step 16 of reaction sequence 2.
Step 14: 3-Oxodecanoyl-CoA <=> (S)-Hydroxydecanoyl-CoA. Reaction R04743 (132747108, 132751977, 132717855), as in step 15 of reaction sequence 2.
Step 15: (S)-Hydroxydecanoyl-CoA <=> trans-Dec-2-enoyl-CoA. Reaction R04744 (132719617, 132751977, 132717855), as in step 14 of reaction sequence 2.
Step 16: trans-Dec-2-enoyl-CoA => Decanoyl-CoA. Decanoyl-CoA + NADP+ <=> trans-Dec-2-enoyl-CoA + NADPH + H+ (R04753, EC 1.3.1.38). Catalysed by mitochondrial enoyl-[acyl-carrier protein] reductase / trans-2-enoyl-CoA reductase: 132753799.
Step 17: Decanoyl-CoA + Acetyl-CoA <=> 3-Oxododecanoyl-CoA. Reaction R04742 (132753139, 132754707, 132717857, 132720965), as in step 12 of reaction sequence 2.
Step 18: 3-Oxododecanoyl-CoA <=> (S)-3-Hydroxydodecanoyl-CoA. Reaction R04741 (132747108, 132751977, 132717855), as in step 11 of reaction sequence 2.
Step 19: (S)-3-Hydroxydodecanoyl-CoA <=> 2-trans-Dodecenoyl-CoA. Reaction R04170 (132719617, 132751977, 132717855), as in step 10 of reaction sequence 2.
Step 20: 2-trans-Dodecenoyl-CoA => Lauroyl-CoA. Lauroyl-CoA + NADP+ <=> 2-trans-Dodecenoyl-CoA + NADPH + H+ (R03856, EC 1.3.1.38). Catalysed by mitochondrial enoyl-[acyl-carrier protein] reductase / trans-2-enoyl-CoA reductase: 132753799.
Step 21: Lauroyl-CoA + Acetyl-CoA <=> 3-Oxotetradecanoyl-CoA. Reaction R03858 (132753139, 132754707, 132717857, 132720965), as in step 8 of reaction sequence 2.
Step 22: 3-Oxotetradecanoyl-CoA <=> (S)-3-Hydroxytetradecanoyl-CoA. Reaction R04739 (132747108, 132751977, 132717855), as in step 7 of reaction sequence 2.
Step 23: (S)-3-Hydroxytetradecanoyl-CoA <=> trans-Tetradec-2-enoyl-CoA. Reaction R04740 (132719617, 132751977, 132717855), as in step 6 of reaction sequence 2.
Step 24: trans-Tetradec-2-enoyl-CoA => Tetradecanoyl-CoA. Tetradecanoyl-CoA + NADP+ <=> trans-Tetradec-2-enoyl-CoA + NADPH + H+ (R03989, EC 1.3.1.38). Catalysed by mitochondrial enoyl-[acyl-carrier protein] reductase / trans-2-enoyl-CoA reductase: 132753799.
Step 25: Tetradecanoyl-CoA + Acetyl-CoA <=> 3-Oxopalmitoyl-CoA. Reaction R03991 (132753139, 132754707, 132717857, 132720965), as in step 4 of reaction sequence 2.
Step 26: 3-Oxopalmitoyl-CoA <=> (S)-3-Hydroxyhexadecanoyl-CoA. Reaction R04737 (132747108, 132751977, 132717855), as in step 3 of reaction sequence 2.
Step 27: (S)-3-Hydroxyhexadecanoyl-CoA <=> trans-Hexadec-2-enoyl-CoA. Reaction R04738 (132719617, 132751977, 132717855), as in step 2 of reaction sequence 2.
Step 28: trans-Hexadec-2-enoyl-CoA => Palmitoyl-CoA. Palmitoyl-CoA + NADP+ <=> trans-Hexadec-2-enoyl-CoA + NADPH + H+ (R01278, EC 1.3.1.38). Catalysed by mitochondrial enoyl-[acyl-carrier protein] reductase / trans-2-enoyl-CoA reductase: 132753799.

Reaction sequence 4:
Step 1: (6Z,9Z,12Z,15Z,18Z,21Z)-Tetracosahexaenoyl-CoA => (2E,6Z,9Z,12Z,15Z,18Z,21Z)-Tetracosaheptaenoyl-CoA. (6Z,9Z,12Z,15Z,18Z,21Z)-Tetracosahexaenoyl-CoA + Oxygen <=> (2E,6Z,9Z,12Z,15Z,18Z,21Z)-Tetracosaheptaenoyl-CoA + Hydrogen peroxide (R07934, EC 1.3.3.6). Catalysed by acyl-CoA oxidase: 132720360, 132721384, 132722212, 132734147, 132756802, 132760661.
Step 2: (2E,6Z,9Z,12Z,15Z,18Z,21Z)-Tetracosaheptaenoyl-CoA => (3R,6Z,9Z,12Z,15Z,18Z,21Z)-3-Hydroxytetracosahexaenoyl-CoA. (3R,6Z,9Z,12Z,15Z,18Z,21Z)-3-Hydroxytetracosahexaenoyl-CoA <=> (2E,6Z,9Z,12Z,15Z,18Z,21Z)-Tetracosaheptaenoyl-CoA + H2O (R07935, EC 4.2.1.119). Catalysed by (3R)-3-hydroxyacyl-CoA dehydrogenase / 3a,7a,12a-trihydroxy-5b-cholest-24-enoyl-CoA hydratase / enoyl-CoA hydratase 2: 132750164.
Step 3: (3R,6Z,9Z,12Z,15Z,18Z,21Z)-3-Hydroxytetracosahexaenoyl-CoA => (6Z,9Z,12Z,15Z,18Z,21Z)-3-Oxotetracosahexaenoyl-CoA. (3R,6Z,9Z,12Z,15Z,18Z,21Z)-3-Hydroxytetracosahexaenoyl-CoA + NAD+ <=> (6Z,9Z,12Z,15Z,18Z,21Z)-3-Oxotetracosahexaenoyl-CoA + NADH + H+ (R07936, EC 1.1.1.-). Catalysed by (3R)-3-hydroxyacyl-CoA dehydrogenase / 3a,7a,12a-trihydroxy-5b-cholest-24-enoyl-CoA hydratase / enoyl-CoA hydratase 2: 132750164.
Step 4: (6Z,9Z,12Z,15Z,18Z,21Z)-3-Oxotetracosahexaenoyl-CoA => (4Z,7Z,10Z,13Z,16Z,19Z)-Docosahexaenoyl-CoA. (4Z,7Z,10Z,13Z,16Z,19Z)-Docosahexaenoyl-CoA + Acetyl-CoA <=> CoA + (6Z,9Z,12Z,15Z,18Z,21Z)-3-Oxotetracosahexaenoyl-CoA (R07937, EC 2.3.1.16, 2.3.1.176). Catalysed by acetyl-CoA acyltransferase 1: 132720965; sterol carrier protein 2: 132726396, 132744866, 132748206, 132748431.
Step 5: New starting compound: (6Z,9Z,12Z,15Z,18Z)-Tetracosapentaenoyl-CoA => (2E,6Z,9Z,12Z,15Z,18Z)-Tetracosahexaenoyl-CoA. (6Z,9Z,12Z,15Z,18Z)-Tetracosapentaenoyl-CoA + Oxygen <=> (2E,6Z,9Z,12Z,15Z,18Z)-Tetracosahexaenoyl-CoA + Hydrogen peroxide (R07950, EC 1.3.3.6). Catalysed by acyl-CoA oxidase: 132720360, 132721384, 132722212, 132734147, 132756802, 132760661.
Step 6: (2E,6Z,9Z,12Z,15Z,18Z)-Tetracosahexaenoyl-CoA => (3R,6Z,9Z,12Z,15Z,18Z)-3-Hydroxytetracosapentaenoyl-CoA. (3R,6Z,9Z,12Z,15Z,18Z)-3-Hydroxytetracosapentaenoyl-CoA <=> (2E,6Z,9Z,12Z,15Z,18Z)-Tetracosahexaenoyl-CoA + H2O (R07951, EC 4.2.1.119). Catalysed by (3R)-3-hydroxyacyl-CoA dehydrogenase / 3a,7a,12a-trihydroxy-5b-cholest-24-enoyl-CoA hydratase / enoyl-CoA hydratase 2: 132750164.
Step 7: (3R,6Z,9Z,12Z,15Z,18Z)-3-Hydroxytetracosapentaenoyl-CoA => (6Z,9Z,12Z,15Z,18Z)-3-Oxotetracosapentaenoyl-CoA. (3R,6Z,9Z,12Z,15Z,18Z)-3-Hydroxytetracosapentaenoyl-CoA + NAD+ <=> (6Z,9Z,12Z,15Z,18Z)-3-Oxotetracosapentaenoyl-CoA + NADH + H+ (R07952, EC 1.1.1.-). Catalysed by (3R)-3-hydroxyacyl-CoA dehydrogenase / 3a,7a,12a-trihydroxy-5b-cholest-24-enoyl-CoA hydratase / enoyl-CoA hydratase 2: 132750164.
Step 8: (6Z,9Z,12Z,15Z,18Z)-3-Oxotetracosapentaenoyl-CoA => (4Z,7Z,10Z,13Z,16Z)-Docosapentaenoyl-CoA. (4Z,7Z,10Z,13Z,16Z)-Docosapentaenoyl-CoA + Acetyl-CoA <=> CoA + (6Z,9Z,12Z,15Z,18Z)-3-Oxotetracosapentaenoyl-CoA (R07953, EC 2.3.1.16, 2.3.1.176). Catalysed by acetyl-CoA acyltransferase 1: 132720965; sterol carrier protein 2: 132726396, 132744866, 132748206, 132748431.

Reaction sequence 5:
Step 1: Acetyl-CoA => Malonyl-CoA. ATP + Acetyl-CoA + HCO3- <=> ADP + Orthophosphate + Malonyl-CoA (R00742, EC 6.4.1.2). Catalysed by acetyl-CoA carboxylase / biotin carboxylase 1: 132754700.
Step 2: Malonyl-CoA => Malonyl-[acyl-carrier protein]. Malonyl-CoA + Acyl-carrier protein <=> CoA + Malonyl-[acyl-carrier protein] (R01626, EC 2.3.1.39, 2.3.1.85). Catalysed by [acyl-carrier-protein] S-malonyltransferase: 132714626; fatty acid synthase, animal type: 132740144, 132757623.
Step 3: From the substrate of step 1: Acetyl-CoA => Acetyl-[acyl-carrier protein]. Acetyl-CoA + Acyl-carrier protein <=> CoA + Acetyl-[acyl-carrier protein] (R01624, EC 2.3.1.85). Catalysed by fatty acid synthase, animal type: 132740144, 132757623.
Step 4: Acetyl-[acyl-carrier protein] + Malonyl-[acyl-carrier protein] => Acetoacetyl-[acp]. Reaction R04355 (132740144, 132757623, 132760545), as in step 1 of reaction sequence 1.

Further reactions:
- Hexadecanoic acid => Palmitoyl-CoA. ATP + Hexadecanoic acid + CoA <=> AMP + Palmitoyl-CoA + Diphosphate (R01280, EC 6.2.1.3). Catalysed by long-chain-fatty-acid---CoA ligase: 132718275, 132719795, 132721924, 132727033, 132733041, 132743773, 132743774; long-chain-fatty-acid---CoA ligase: 132730396.
- Hexadecanoyl-[acp] => Hexadecanoic acid. Hexadecanoyl-[acp] + H2O <=> Acyl-carrier protein + Hexadecanoic acid (R01706, EC 2.3.1.85). Catalysed by fatty acid synthase, animal type: 132740144, 132757623.
- Hexadecanoyl-[acp] => 3-Oxostearoyl-[acp]. Hexadecanoyl-[acp] + Malonyl-[acyl-carrier protein] <=> 3-Oxostearoyl-[acp] + Acyl-carrier protein + CO2 (R07762, EC 2.3.1.179, 2.3.1.199). Catalysed by 3-oxoacyl-[acyl-carrier-protein] synthase II: 132760545; elongation of very long chain fatty acids protein 6: 132713832, 132747275, 132747434.
- Palmitoyl-CoA => Hexadecanoic acid. Palmitoyl-CoA + H2O <=> CoA + Hexadecanoic acid (R01274, EC 3.1.2.22). Catalysed by palmitoyl-protein thioesterase: 132735828, 132738819, 132753997.
- Palmitoyl-CoA => 3-Oxostearoyl-CoA. Malonyl-CoA + Palmitoyl-CoA <=> 3-Oxostearoyl-CoA + CoA + CO2 (R07758, EC 2.3.1.199). Catalysed by elongation of very long chain fatty acids protein 6: 132713832, 132747275, 132747434.
- 3-Oxostearoyl-CoA => 3-Hydroxyoctadecanoyl-CoA. 3-Oxostearoyl-CoA + NADPH + H+ <=> 3-Hydroxyoctadecanoyl-CoA + NADP+ (R07759, EC 1.1.1.330). Catalysed by 17beta-estradiol 17-dehydrogenase / very-long-chain 3-oxoacyl-CoA reductase: 132721491.
- 3-Hydroxyoctadecanoyl-CoA => (2E)-Octadecenoyl-CoA. 3-Hydroxyoctadecanoyl-CoA <=> (2E)-Octadecenoyl-CoA + H2O (R07760, EC 4.2.1.134). Catalysed by very-long-chain (3R)-3-hydroxyacyl-CoA dehydratase: 132714583, 132746850.
- (2E)-Octadecenoyl-CoA => Stearoyl-CoA. (2E)-Octadecenoyl-CoA + NADPH + H+ <=> Stearoyl-CoA + NADP+ (R07761, EC 1.3.1.93). Catalysed by very-long-chain enoyl-CoA reductase: 132758878.
- Links Stearoyl-CoA and Oleoyl-CoA. Stearoyl-CoA + 2 Ferrocytochrome b5 + Oxygen + 2 H+ <=> Oleoyl-CoA + 2 Ferricytochrome b5 + 2 H2O (R02222, EC 1.14.19.1). Catalysed by stearoyl-CoA desaturase (Delta-9 desaturase): 132731305, 132731310, 132731311.
- Linoleoyl-CoA => gamma-Linolenoyl-CoA. Linoleoyl-CoA + 2 Ferrocytochrome b5 + Oxygen + 2 H+ <=> gamma-Linolenoyl-CoA + 2 Ferricytochrome b5 + 2 H2O (R03814, EC 1.14.19.3). Catalysed by acyl-CoA 6-desaturase (Delta-6 desaturase): 132725645, 132731975, 132755222.
- (9Z,12Z,15Z)-Octadecatrienoyl-CoA => (6Z,9Z,12Z,15Z)-Octadecatetraenoyl-CoA. (9Z,12Z,15Z)-Octadecatrienoyl-CoA + 2 Ferrocytochrome b5 + Oxygen + 2 H+ <=> (6Z,9Z,12Z,15Z)-Octadecatetraenoyl-CoA + 2 Ferricytochrome b5 + 2 H2O (R07933, EC 1.14.19.3). Catalysed by acyl-CoA 6-desaturase (Delta-6 desaturase): 132725645, 132731975, 132755222.
- Oleoyl-CoA => (6Z,9Z)-Octadecadienoyl-CoA. Oleoyl-CoA + 2 Ferrocytochrome b5 + Oxygen + 2 H+ <=> (6Z,9Z)-Octadecadienoyl-CoA + 2 Ferricytochrome b5 + 2 H2O (R12167, EC 1.14.19.3). Catalysed by acyl-CoA 6-desaturase (Delta-6 desaturase): 132725645, 132731975, 132755222.
- L-Palmitoylcarnitine => Palmitoyl-CoA. Palmitoyl-CoA + L-Carnitine <=> CoA + L-Palmitoylcarnitine (R01923, EC 2.3.1.21). Catalysed by carnitine O-palmitoyltransferase 1, liver isoform: 132712872, 132725464, 132746934; carnitine O-palmitoyltransferase 2: 132733551, 132756866.
- (9Z,12Z,15Z,18Z,21Z)-Tetracosapentaenoyl-CoA => (6Z,9Z,12Z,15Z,18Z,21Z)-Tetracosahexaenoyl-CoA. (9Z,12Z,15Z,18Z,21Z)-Tetracosapentaenoyl-CoA + 2 Ferrocytochrome b5 + Oxygen + 2 H+ <=> (6Z,9Z,12Z,15Z,18Z,21Z)-Tetracosahexaenoyl-CoA + 2 Ferricytochrome b5 + 2 H2O (R11110, EC 1.14.19.3). Catalysed by acyl-CoA 6-desaturase (Delta-6 desaturase): 132725645, 132731975, 132755222.
- (9Z,12Z,15Z,18Z)-Tetracosatetraenoyl-CoA => (6Z,9Z,12Z,15Z,18Z)-Tetracosapentaenoyl-CoA. (9Z,12Z,15Z,18Z)-Tetracosatetraenoyl-CoA + 2 Ferrocytochrome b5 + Oxygen + 2 H+ <=> (6Z,9Z,12Z,15Z,18Z)-Tetracosapentaenoyl-CoA + 2 Ferricytochrome b5 + 2 H2O (R11111, EC 1.14.19.3). Catalysed by acyl-CoA 6-desaturase (Delta-6 desaturase): 132725645, 132731975, 132755222.
- Icosenoyl-CoA => (8Z,11Z)-Icosadienoyl-CoA. Icosenoyl-CoA + 2 Ferrocytochrome b5 + Oxygen + 2 H+ <=> (8Z,11Z)-Icosadienoyl-CoA + 2 Ferricytochrome b5 + 2 H2O (R12168, EC 1.14.19.3). Catalysed by acyl-CoA 6-desaturase (Delta-6 desaturase): 132725645, 132731975, 132755222.
- (11Z,14Z,17Z)-Icosatrienoyl-CoA => (8Z,11Z,14Z,17Z)-Icosatetraenoyl-CoA. (11Z,14Z,17Z)-Icosatrienoyl-CoA + 2 Ferrocytochrome b5 + Oxygen + 2 H+ <=> (8Z,11Z,14Z,17Z)-Icosatetraenoyl-CoA + 2 Ferricytochrome b5 + 2 H2O (R12170, EC 1.14.19.3). Catalysed by acyl-CoA 6-desaturase (Delta-6 desaturase): 132725645, 132731975, 132755222.
- (11Z,14Z)-Icosadienoyl-CoA => 8,11,14-Eicosatrienoyl-CoA. (11Z,14Z)-Icosadienoyl-CoA + 2 Ferrocytochrome b5 + Oxygen + 2 H+ <=> 8,11,14-Eicosatrienoyl-CoA + 2 Ferricytochrome b5 + 2 H2O (R12171, EC 1.14.19.3). Catalysed by acyl-CoA 6-desaturase (Delta-6 desaturase): 132725645, 132731975, 132755222.
- Malonate => Malonyl-CoA. ATP + Malonate + CoA <=> AMP + Diphosphate + Malonyl-CoA (R12300, EC 6.2.1.76, 6.2.1.-). Catalysed by malonyl-CoA/methylmalonyl-CoA synthetase: 132723298.

Other genes on the map:
- 132747790: elongation of very long chain fatty acids protein 2-like [K10205; EC 2.3.1.199]
- 132713835: elongation of very long chain fatty acids protein 5-like [K10244; EC 2.3.1.199]
- 132713836: elongation of very long chain fatty acids protein 5-like [K10244; EC 2.3.1.199]
- 132738812: elongation of very long chain fatty acids protein 4-like isoform X1 [K10249; EC 2.3.1.199]
- 132738813: elongation of very long chain fatty acids protein 4-like [K10249; EC 2.3.1.199]
- 132747880: elongation of very long chain fatty acids protein 4-like [K10249; EC 2.3.1.199]
- 132751699: elongation of very long chain fatty acids protein 4-like [K10249; EC 2.3.1.199]
- 132714158: elongation of very long chain fatty acids protein 7-like [K10250; EC 2.3.1.199]
- 132740458: elongation of very long chain fatty acids protein 7-like [K10250; EC 2.3.1.199]
- 132746005: elongation of very long chain fatty acids protein 7-like [K10250; EC 2.3.1.199]
- 132748153: estradiol 17-beta-dehydrogenase 8-like [K13370; EC 1.1.1.62, 1.1.1.239]

The pathway described above: Fatty acid metabolism - Ruditapes philippinarum (Manila clam)
KEGG pathway rphi01212

Modules complete in this genome:
- beta-Oxidation, acyl-CoA synthesis (M00086)
- Fatty acid elongation in endoplasmic reticulum (M00415)
- Fatty acid biosynthesis, initiation (M00082)
- Fatty acid biosynthesis, elongation (M00083)
- Fatty acid elongation in mitochondria (M00085)
- beta-Oxidation (M00087)
- beta-Oxidation, peroxisome, VLCFA (M00861)
